Methane metabolism in Staphylococcus aureus subsp. aureus str. Newman
Subsystem of 426430.24 (emmamglass/PATHGENN), a genome-scale metabolic model of Staphylococcus aureus subsp. aureus str. Newman. It holds 11 reactions and 11 genes.
The model file names no subsystems; reactions are grouped by the subsystem or pathway that their identifiers have in BiGG, VMH, KEGG or MetaCyc, so a group may be only a fragment of its pathway.
The model names genes by KEGG entries, such as sau:SA0529. These are probably homologs, not this organism's own genes.

1. D-Arabino-Hex-3-Ulose-6-Phosphate Isomerase, EC 5.3.1.27
   D-arabino-6-Phospho-hex-3-ulose <=> D-fructose-6-phosphate  (cytosol)
   Genes: sau:SA0529

2. Fructose-1,6-Bisphosphatase, Putative / D-Fructose-1,6-Bisphosphate 1-Phosphohydrolase, Putative / Fbpase, Putative, EC 3.1.3.11
   H2O + D-fructose-1,6-bisphosphate <=> Phosphate + D-fructose-6-phosphate  (cytosol)
   Genes: sac:SACOL2527

3. Phosphofructokinase, EC 2.7.1.11
   ATP + D-fructose-6-phosphate <=> ADP + H+ + D-fructose-1,6-bisphosphate  (cytosol)
   Genes: sah:SaurJH1_1789

4. Fructose-Bisphosphate Aldolase, Putative, EC 4.1.2.13
   Glyceraldehyde3-phosphate + Glycerone-phosphate <=> D-fructose-1,6-bisphosphate  (cytosol)
   Genes: sau:SA1927 or sac:SACOL2622

5. rxn07849, EC 1.2.99.5
   Formylmethanofuran + H2O <=> Formate + Methanofuran  (cytosol)
   Genes: mhi:Mhar_0798

6. S-FORMYLGLUTATHIONE-HYDROLASE-RXN, EC 3.1.2.12
   S-Formylglutathione + H2O <=> GSH + Formate + H+  (cytosol)
   Genes: elo:EC042_0392

7. 5,10-methylenetetrahydromethanopterin:glycine hydroxymethyltransferase, EC 2.1.2.-, 2.1.2.1
   H4MPT + L-Serine <=> 5,10-Methylenetetrahydromethanopterin + H2O + Glycine  (cytosol)
   Genes: sau:SA1915

8. (2S)-Lactyl-2-Diphospho-5'-Guanosine:7,8-Didemethyl-8-Hydroxy-5-Deazariboflavin Lactylphosphotransferase, EC 2.7.8.28
   7,8-didemethyl-8-hydroxy-5-deazariboflavin + lactyl-(2)-diphospho-(5')-guanosine => 10-[(2S,3S,4R)-5-{[(1S)-1-carboxylatoethyl phosphonato]oxy}-2,3,4-trihydroxypentyl]-8-hydroxy- 2,4-dioxo-2H,3H,4H,10H-pyrimido[4,5-b]quinolin-3-ide + H+ + GMP  (cytosol)
   Genes: msi:Msm_0974

9. L-glutamate:coenzyme F420-0 ligase (GDP-forming), EC 6.3.2.31
   L-Glutamate + GTP + 10-[(2S,3S,4R)-5-{[(1S)-1-carboxylatoethyl phosphonato]oxy}-2,3,4-trihydroxypentyl]-8-hydroxy- 2,4-dioxo-2H,3H,4H,10H-pyrimido[4,5-b]quinolin-3-ide => Coenzyme F420-1 + Phosphate + GDP + H+  (cytosol)
   Genes: sauo:BV401_19200

10. L-glutamate:coenzyme F420-1 ligase (GDP-forming), EC 6.3.2.34
   Coenzyme F420-1 + L-Glutamate + GTP => Coenzyme F420 + Phosphate + GDP + H+  (cytosol)
   Genes: sauo:BV401_19200

11. Methylamine:L-glutamate N-methyltransferase, EC 2.1.1.21
   Methanamine + L-Glutamate <=> N-Methyl-L-glutamate + NH3  (cytosol)
   Genes: gah:GAH_01669